SRR9220353.asm1 (Gibbons-Lab/2021_microbiome_course_data): Amino acids and related molecules
Organism: an organism or community that the file does not name
20 reactions and 19 genes.
The model file names no subsystems; reactions are grouped by the subsystem or pathway that their identifiers have in BiGG, VMH, KEGG or MetaCyc, so a group may be only a fragment of its pathway.

reaction | equation | compartment | EC | gene rule | PMID
Tetrahydrodipicolinate acetyltransferase | Acetyl-CoA + H2O + 2,3,4,5-Tetrahydrodipicolinate ⇌ N Acetyl L 2 amino 6 oxopimelate + CoA | cytosol | 2.3.1.-, 2.3.1.89 | k141_146_150 | -
Acetyl L L diaminopimelate aminotransferase | N Acetyl L 2 amino 6 oxopimelate + L-Glutamate → N6 Acetyl LL 2 6 diaminopimelate + 2-Oxoglutarate | cytosol | - | - | -
N6 acetyl LL 2 6 diaminoheptanedioate amidohydrolase | N6 Acetyl LL 2 6 diaminopimelate + H2O ⇌ LL-2,6-Diaminoheptanedioate + Acetate | cytosol | - | k141_61_110 | -
Histidinol phosphate transaminase | L-Glutamate + 3-(Imidazol-4-yl)-2-oxopropyl phosphate ⇌ 2-Oxoglutarate + L-Histidinol phosphate | cytosol | 2.6.1.9 | k141_102_204 | -
Ornithine transaminase | 2-Oxoglutarate + L Ornithine → L-Glutamate 5-semialdehyde + L-Glutamate | cytosol | 2.6.1.13 | k141_51_185 | -
Gamma glutamyltransferase | Reduced glutathione + H2O ⇌ Cys Gly + L-Glutamate | extracellular space | 3.4.19.13 | k141_69_83 | -
3 hydroxyisobutyrate dehydrogenase | 3-Hydroxy-2-methylpropanoate + NAD+ → 2-Methyl-3-oxopropanoate + H+ + NADH | cytosol | - | k141_26_8 or k141_61_20 | -
Imidazole glycerol 3 phosphate synthase | L-Glutamine + 5-[(5-phospho-1-deoxyribulos-1-ylamino)methylideneamino]-1-(5-phosphoribosyl)imidazole-4-carboxamide → 5-Amino-1-(5-Phospho-D-ribosyl)imidazole-4-carboxamide + D-erythro-1-(Imidazol-4-yl)glycerol 3-phosphate + L-Glutamate + H+ | cytosol | 2.4.2.-, 4.1.3.- | k141_102_200 or (k141_102_200 and k141_102_202) | -
Imidazoleglycerol phosphate dehydratase | D-erythro-1-(Imidazol-4-yl)glycerol 3-phosphate → H2O + 3-(Imidazol-4-yl)-2-oxopropyl phosphate | cytosol | 4.2.1.19 | k141_102_203 | -
Imidazolonepropionase | 4-Imidazolone-5-propanoate + H2O → N-Formimidoyl-L-glutamate | cytosol | 3.5.2.7 | k141_26_10 | -
L methionine S oxide reductase  trdrd | L Methionine S oxide + Reduced thioredoxin → H2O + L-Methionine + Oxidized thioredoxin | cytosol | 1.8.4.13, 1.8.4.14 | k141_145_29 | -
L methionine R oxide  H2O2 | Hydrogen peroxide + L-Methionine → H2O + L methionine R oxide | cytosol | - | k141_153_279 | -
L methionine R oxide reductase  trdrd | L methionine R oxide + Reduced thioredoxin → H2O + L-Methionine + Oxidized thioredoxin | cytosol | - | k141_153_279 | -
Methylmalonate semialdehyde dehydrogenase  acylating | CoA + S Methylmalonate semialdehyde + NAD+ → CO2 + NADH + Propanoyl-CoA | cytosol | - | k141_66_195 | -
Ornithine carbamoyltransferase | Carbamoyl phosphate + L Ornithine ⇌ L-Citrulline + H+ + Phosphate | cytosol | 2.1.3.3 | k141_134_3 or k141_145_6 | -
Phosphoribosyl AMP cyclohydrolase | H2O + 1-(5-Phosphoribosyl)-AMP → 1-(5-Phosphoribosyl)-5-[(5-phosphoribosylamino)methylideneamino]imidazole-4-carboxamide | cytosol | 3.5.4.19 | k141_102_199 | -
Sulfinoalanine decarboxylase | L-Cysteate + H+ → CO2 + Taurine | cytosol | 4.1.1.15, 4.1.1.29 | - | -
O succinylhomoserine lyase  methanethiol | Methanethiol + O-Succinyl-L-homoserine → H+ + L-Methionine + Succinate | cytosol | 4.2.99.9 | k141_61_85 | -
Tryptophanase  L cysteine | L-Cysteine + H2O → Hydrogen sulfide + Ammonium + Pyruvate | cytosol | 4.4.1.1, 4.4.1.28, 4.4.1.8 | k141_61_85 | -
2 keto 4 methylthiobutyrate transamination | 2-keto-4-methylthiobutyrate + L-Aspartate → L-Methionine + Oxaloacetate | cytosol | - | k141_66_137 | -